Lactobacillus sp. UMNPBX1 (Tjmoutinho/Lactobacillus): Naphthalene degradation
Organism: Lactobacillus sp. UMNPBX1
7 reactions and 2 genes.
The model file names no subsystems; reactions are grouped by the subsystem or pathway that their identifiers have in BiGG, VMH, KEGG or MetaCyc, so a group may be only a fragment of its pathway.

1. rxn04723, EC 1.2.1.-
   H2O + NAD + 3-Methylsalicylaldehyde <-> NADH + 2 H+ + 3-Methylsalicylate  (cytosol)
   Genes: 2042046_._3_._peg_._554

2. (2-naphthyl)methanol:NAD+ oxidoreductase, EC 1.1.1.1
   NAD + (2-Naphthyl)methanol <-> NADH + H+ + 2-Naphthaldehyde  (cytosol)
   Genes: 2042046_._3_._peg_._564

3. rxn04737, EC 1.2.1.-
   H2O + NAD + 2-Naphthaldehyde <-> NADH + 2 H+ + 2-Naphthoic acid  (cytosol)
   Genes: 2042046_._3_._peg_._554

4. salicylaldehyde:NAD+ oxidoreductase, EC 1.2.1.-, 1.2.1.65
   H2O + NAD + Salicylaldehyde <-> NADH + 2 H+ + SALC  (cytosol)
   Genes: 2042046_._3_._peg_._554

5. 1-hydroxymethylnaphthalene:NAD+ oxidoreductase, EC 1.1.1.1
   NAD + 1-Naphthalenemethanol <-> NADH + H+ + 1-Naphthaldehyde  (cytosol)
   Genes: 2042046_._3_._peg_._564

6. rxn04727, EC 1.2.1.-
   H2O + NAD + 1-Naphthaldehyde <-> NADH + 2 H+ + 1-Naphthoic acid  (cytosol)
   Genes: 2042046_._3_._peg_._554

7. rxn04744, EC 1.2.1.-
   H2O + NAD + 4-Hydroxymethylsalicylaldehyde <-> NADH + 2 H+ + 4-Hydroxymethylsalicylate  (cytosol)
   Genes: 2042046_._3_._peg_._554

Genes: 2042046_._3_._peg_._554, 2042046_._3_._peg_._564